One subsystem of Latilactobacillus_curvatus_ELA204092_testmultiplegenomes (TheMEMOLab/SalmonMicrobialGenomeAtlas_SMGA), a genome-scale metabolic model of Latilactobacillus curvatus: 9 reactions and 5 genes.

1. NAD Kinase, EC 2.7.1.23
   ATP + NAD+ => ADP + H+ + NADP+  (cytosol)
   Genes: Latilactobacillus_curvatus_ELA204092__testmultiplegenomes.RAST.CDS.99

2. NAD kinase (dTTP), EC 2.7.1.23
   dTTP + NAD+ => dTDP + H+ + NADP+  (cytosol)
   Genes: Latilactobacillus_curvatus_ELA204092__testmultiplegenomes.RAST.CDS.99

3. nicotinamide-nucleotide adenylyltransferase, EC 2.7.7.1, 2.7.7.18
   ATP + H+ + NMN => NAD+ + Diphosphate  (cytosol)
   Genes: Latilactobacillus_curvatus_ELA204092__testmultiplegenomes.RAST.CDS.148

4. nicotinamidase, EC 3.5.1.19
   H2O + Nicotinamide => Nicotinate + Ammonium  (cytosol)
   Genes: Latilactobacillus_curvatus_ELA204092__testmultiplegenomes.RAST.CDS.746

5. nicotinic acid mononucleotide pyrophosphorylase, EC 6.3.4.21
   ATP + H2O + Nicotinate + 5-Phospho-alpha-D-ribose 1-diphosphate => ADP + Nicotinate D-ribonucleotide + phosphate + Diphosphate  (cytosol)
   Genes: Latilactobacillus_curvatus_ELA204092__testmultiplegenomes.RAST.CDS.1243

6. Nicotinate-Nucleotide Adenylyltransferase, EC 2.7.7.1, 2.7.7.18
   ATP + H+ + Nicotinate D-ribonucleotide => Deamino-NAD+ + Diphosphate  (cytosol)
   Genes: Latilactobacillus_curvatus_ELA204092__testmultiplegenomes.RAST.CDS.148

7. NAD synthase (nh3), EC 6.3.1.5, 6.3.5.1
   ATP + Deamino-NAD+ + Ammonium => AMP + H+ + NAD+ + Diphosphate  (cytosol)
   Genes: Latilactobacillus_curvatus_ELA204092__testmultiplegenomes.RAST.CDS.1244

8. Nicotinate-nucleotide dimethylbenzimidazole phosphoribosyltransferase, EC 2.4.2.21
   5,6-Dimethylbenzimidazole + Nicotinate D-ribonucleotide => N1-(5-Phospho-alpha-D-ribosyl)-5,6-dimethylbenzimidazole + H+ + Nicotinate  (cytosol)

9. NAPRTase, EC 2.4.2.11
   H+ + Nicotinate + 5-Phospho-alpha-D-ribose 1-diphosphate => Nicotinate D-ribonucleotide + Diphosphate  (cytosol)
   Genes: Latilactobacillus_curvatus_ELA204092__testmultiplegenomes.RAST.CDS.1243

Subsystem: NAD metabolism